Fructose and mannose metabolism in Aeromonas veronii (metagenomic species pangenome msp_0368c)
Subsystem of Gut microbiome atlas model msp_0368c, a genome-scale metabolic model of Aeromonas veronii (metagenomic species pangenome msp_0368c). It holds 6 reactions.
The model file names no subsystems; reactions are grouped by the subsystem or pathway that their identifiers have in BiGG, VMH, KEGG or MetaCyc, so a group may be only a fragment of its pathway.

- NADPH + H+ + L-Sorbose 1P => NADP + Sorbitol 6-phosphate in the cytosol. rxn02313 (EC 1.1.1.-), no gene assigned.
- H+ + D-Mannose + Protein N-pros-phosphohistidine => D-mannose-6-phosphate + Protein histidine in the cytosol. Protein-N(pai)-phosphohistidine:sugar N(pai)-phosphotransferase (EC 2.7.1.69), no gene assigned.
- H+ + D-Mannitol + Protein N-pros-phosphohistidine => D-mannitol-1-phosphate + Protein histidine in the cytosol. Protein-N(pai)-phosphohistidine:sugar N(pai)-phosphotransferase (EC 2.7.1.69), no gene assigned.
- H+ + D-Fructose + Protein N-pros-phosphohistidine => D-fructose-1-phosphate + Protein histidine in the cytosol. Protein-N(pai)-phosphohistidine:sugar N(pai)-phosphotransferase (EC 2.7.1.69), no gene assigned.
- ATP + D-fructose-1-phosphate => ADP + D-fructose-1,6-bisphosphate in the cytosol. ATP:D-fructose-1-phosphate 6-phosphotransferase (EC 2.7.1.56), no gene assigned.
- D-fructose-1-phosphate => Glycerone-phosphate + D-Glyceraldehyde in the cytosol. D-Fructose 1-phosphate D-glyceraldehyde-3-phosphate-lyase (EC 4.1.2.13), no gene assigned.